1828555.0 (lanl/friendlyNets): Exchange and demand reactions
Organism: Butyricicoccus sp. N15.MGS-46
105 reactions.

Boundary reactions, extracellular space, both ways: Galactose; L-methionine R-oxide; Pb; L-alanylglycine; ala-L-Thr-L; ala-L-glu-L; Salicin; L-Proline; Na+; Cd2+; Cbl; GLUM; D-Fructose; Glycerol-3-phosphate; L-Glutamate; H+; Ca2+; Cu2+; L-Leucine; D-Mannitol; chromate; Cys-Gly; NH3; L-Arginine; Ornithine; hexanesulfonate; Maltose; K+; Gly-Met; Phosphate; L-Methionine; Zn2+; ala-L-asp-L; Sucrose; L-Isoleucine; ethanesulfonate; Dulcose; Taurine; Gly-Phe; Spermidine; Xylose; D-Methionine; L-Aspartate; N-Acetyl-D-glucosamine; Gly-Cys; Ursin; Putrescine; XAN; Gly-Gln; Riboflavin; Sorbitol; Cytosine; Glycine; D-Mannose; Fe2+; Isethionate; butanesulfonate; Gly-Tyr; Co2+; L-Methionine S-oxide; Hg2+; Ala-Leu; L-Cysteate; gly-asp-L; D-Glucose; MOPS; TRHL; D-Ribose; Sulfoacetate; gly-pro-L; Mg; Sulfate; Gly-Leu; BIOT; Vitamin B12; gly-glu-L; L-Valine; methanesulfonate; Ala-Gln; Uracil; met-L-ala-L; gly-asn-L; Ala-His; Calomide; H2O; fe3; O2; CO2.

Boundary reactions, cytosol, leaves the system: Biomass; glycogen(n-1); S-Adenosyl-4-methylthio-2-oxobutanoate.

Boundary reactions, extracellular space, enters the system: NADP; Thiamin; Mn2+; Folate; Nicotinamide ribonucleotide; L-Tryptophan; AMP; TTP; 8-Amino-7-oxononanoate; Heme; Dephospho-CoA; Cl-; 1,2-Diacyl-sn-glycerol dioctadecanoyl.

Boundary reactions, extracellular space, leaves the system: 7-8-Diaminononanoate.